Prokaryote_Universal (emmamglass/reconstructor): protein N-glycosylation (Methanococcus voltae)
Organism: an organism or community that the file does not name
5 reactions.
The model file names no subsystems; reactions are grouped by the subsystem or pathway that their identifiers have in BiGG, VMH, KEGG or MetaCyc, so a group may be only a fragment of its pathway.

reaction | equation | compartment | EC | gene rule | PMID
rxn41972_c | UDP-2,3-diacetamido-2,3-dideoxy-alpha-D-glucuronate + N-acetyl-alpha-D-glucosaminyl-(C55 omega-saturated dolichyl phosphate) ⇌ UDP + 2,3-diacetamido-2,3-dideoxy-beta-D-uronateglucosyl-(1->3)-N-acetyl-alpha-D-glucosaminyl-(C55 omega-saturated dolichyl phosphate) | cytosol | 2.4.1.335 | - | -
rxn45675_c | GDP-2-acetamido-2-deoxy-beta-mannuronate + 2,3-diacetamido-2,3-dideoxy-beta-D-uronateglucosyl-(1->3)-N-acetyl-alpha-D-glucosaminyl-(C55 omega-saturated dolichyl phosphate) ⇌ GDP + 2-acetamido-2-deoxy-beta-uronatemannosyl-(beta1->4)-2,3-diacetamido-2,3-dideoxy-beta-D-uronateglucosyl-(1->3)-N-acetyl-alpha-D-glucosaminyl-(C55 omega-saturated dolichyl phosphate) | cytosol | - | - | -
rxn47927_c | L-Threonine + 2-acetamido-2-deoxy-beta-uronatemannosyl-(beta1->4)-2,3-diacetamido-2,3-dideoxy-beta-D-uronateglucosyl-(1->3)-N-acetyl-alpha-D-glucosaminyl-(C55 omega-saturated dolichyl phosphate) ⇌ H2O + 6-(L-threonyl)-2-acetamido-2-deoxy-beta-uronatemannosyl-(1->4)-2,3-diacetamido-2,3-dideoxy-beta-D-uronateglucosyl-(1->3)-N-acetyl-alpha-D-glucosaminyl-(C55 omega-saturated dolichyl phosphate) | cytosol | - | - | -
rxn47292_c | -Asn- + 6-(L-threonyl)-2-acetamido-2-deoxy-beta-uronatemannosyl-(1->4)-2,3-diacetamido-2,3-dideoxy-beta-D-uronateglucosyl-(1->3)-N-acetyl-alpha-D-glucosaminyl-(C55 omega-saturated dolichyl phosphate) ⇌ H+ + an archeal dolichol phosphate + N-Glycoprotein-M-voltae | cytosol | - | - | -
rxn47138_c | UDP-N-acetylglucosamine + H+ + an archeal dolichol phosphate ⇌ UDP + N-acetyl-alpha-D-glucosaminyl-(C55 omega-saturated dolichyl phosphate) | cytosol | - | - | -